Pathway: Nucleotide excision repair - Magnetospirillum sp. ME-1
KEGG pathway magn03420
Organism: Magnetospirillum sp. ME-1 (Prokaryotes > Bacteria > Alphaproteobacteria > Magnetospirillum)
Genes are placed on KEGG's reference pathway by orthology. The organism may not use every step.
Class: Genetic Information Processing > Replication and repair

Genes
* WV31_07610: transcription-repair coupling factor [K03723; EC 5.6.2.4]
* WV31_07520: excinuclease ABC subunit [K03701]
* WV31_15805: excinuclease ABC subunit [K03702]
* WV31_15820: excinuclease ABC subunit [K03703]
